One subsystem of UTI89 (PaulineGHG/aucomana), a genome-scale metabolic model of an organism or community that the file does not name: 5 reactions and 10 genes.

- ATP + L-glutamine + UTP + H2O -> ADP + phosphate + CTP + L-glutamate + 2 H+ in the cytosol. CTP synthetase, encoded by UTI89_C3149.
- H2O + CTP -> H+ + phosphate + CDP in the cytosol. HAM1-like protein, encoded by UTI89_C3343.
- H2O + UTP -> H+ + phosphate + UDP in the cytosol. HAM1-like protein, encoded by UTI89_C3343.
- UMP + H2O -> uridine + phosphate in the cytosol. UDP-sugar hydrolase (5'-nucleotidase), encoded by (UTI89_C2573) or (UTI89_C5083) or (UTI89_C3115) or (UTI89_C0508) or (UTI89_C0669) or (UTI89_C4530 and UTI89_C4527 and UTI89_C4528).
- CMP + H2O -> cytidine + phosphate in the cytosol. UDP-sugar hydrolase (5'-nucleotidase), encoded by (UTI89_C2573) or (UTI89_C5083) or (UTI89_C3115) or (UTI89_C0508) or (UTI89_C0669) or (UTI89_C4530 and UTI89_C4527 and UTI89_C4528).

Genes: UTI89_C3149, UTI89_C3343, UTI89_C2573, UTI89_C5083, UTI89_C3115, UTI89_C0508, UTI89_C0669, UTI89_C4530, UTI89_C4527, UTI89_C4528

Subsystem: UTP and CTP dephosphorylation I